Pyruvate metabolism in Staphylococcus aureus M1007
Subsystem of AGORA2 Staphylococcus aureus M1007, a genome-scale metabolic model of Staphylococcus aureus M1007, version 2.01. It holds 22 reactions and 26 genes.

1. aldehyde dehydrogenase (aminoacetaldehyde, nad[c]), EC 1.2.1.3
   Aminoacetaldehyde + H2O + NAD+ <=> Glycine + 2 H+ + NADH  (cytosol)
   Genes: U51_RS17140 or U51_RS18210

2. acetoin dehydrogenase, EC 1.1.1.5
   (R)-Acetoin + NAD+ => Diacetyl + H+ + NADH  (cytosol)
   Genes: U51_RS06865

3. 2-Oxogluterate synthase, EC 1.2.4.2, 1.8.1.4, 2.3.1.61
   CO2 + NADH + Succinyl-CoA => 2-Oxoglutarate + CoA + NAD+  (cytosol)
   Genes: U51_RS13925 or U51_RS13920

4. alcohol dehydrogenase (glycerol), EC 1.1.1.1
   D-Glyceraldehyde + H+ + NADH <=> Glycerol + NAD+  (cytosol)
   Genes: U51_RS09570 or U51_RS06990

5. Dihydroxyacetone phosphotransferase, EC 2.7.1.121
   glycerone + Phosphoenolpyruvate => Dihydroxyacetone phosphate + Pyruvate  (cytosol)
   Genes: U51_RS09800 or U51_RS09800 or U51_RS09795 or U51_RS09790

6. D-Lactate Dehydrogenase, EC 1.1.1.28
   D-lactate + NAD+ <=> H+ + NADH + Pyruvate  (cytosol)
   Genes: U51_RS05275 or U51_RS05480

7. pyruvate formate lyase, EC 2.3.1.54
   CoA + Pyruvate => Acetyl-CoA + Formate  (cytosol)
   Genes: U51_RS07345 or U51_RS07350

8. acetaldehyde dehydrogenase (acetylating), EC 1.2.1.10
   Acetaldehyde + CoA + NAD+ <=> Acetyl-CoA + H+ + NADH  (cytosol)
   Genes: U51_RS06990

9. Acetyl-CoA:carbon-dioxide ligase (ADP-forming), EC 6.4.1.2
   Acetyl-CoA + Carboxybiotin-carboxyl-carrier protein => Holocarboxylase (biotin covalent bound to Lys residue of apoC) + Malonyl-CoA  (cytosol)
   Genes: U51_RS15725 and U51_RS15730

10. phosphotransacetylase, EC 2.3.1.8
   Acetyl-CoA + phosphate <=> Acetyl phosphate + CoA  (cytosol)
   Genes: U51_RS09425

11. acetate kinase, EC 2.7.2.1
   Acetate + ATP <=> Acetyl phosphate + ADP  (cytosol)
   Genes: U51_RS15785

12. acylphosphatase (2), EC 3.6.1.7
   Acetyl phosphate + H2O => Acetate + H+ + phosphate  (cytosol)
   Genes: U51_RS13875

13. pyruvate oxidase, EC 1.2.2.2
   H2O + Pyruvate + Ubiquinone-8 => Acetate + CO2 + Ubiquinol-8  (cytosol)
   Genes: U51_RS05360 or U51_RS05360

14. pyruvate decarboxylase, EC 4.1.1.1
   H+ + Pyruvate => Acetaldehyde + CO2  (cytosol)
   Genes: U51_RS07185

15. Hydroxyacylglutathione Hydrolase, EC 3.1.2.6
   H2O + (R)-S-lactoylglutathionate(1-) => Reduced glutathione + H+ + D-lactate  (cytosol)
   Genes: U51_RS14965

16. D-Lactate dehydrogenase irreversible, EC 1.1.2.4, 1.1.2.5
   2 Ferricytochrome c + D-lactate => 2 Ferrocytochrome C + 2 H+ + Pyruvate  (cytosol)
   Genes: U51_RS05480 or U51_RS05275

17. D-lactate dehydrogenase, EC 1.1.2.4
   D-lactate + Ubiquinone-8 => Pyruvate + Ubiquinol-8  (cytosol)
   Genes: U51_RS05480 or U51_RS05275

18. Lactaldehyde Dehydrogenase, EC 1.2.1.22
   H2O + (S)-lactaldehyde + NAD+ => 2 H+ + L-lactate + NADH  (cytosol)
   Genes: U51_RS07085

19. L-Lactate dehydrogenase, irreversible
   2 Ferricytochrome c + L-lactate => 2 Ferrocytochrome C + 2 H+ + Pyruvate  (cytosol)
   Genes: U51_RS05690 or U51_RS07435

20. L-Lactate dehydrogenase (ubiquinone), EC 1.1.2.3
   L-lactate + Ubiquinone-8 => Pyruvate + Ubiquinol-8  (cytosol)
   Genes: U51_RS07435 or U51_RS05690

21. L-Lactate dehydrogenase (menaquinone), EC 1.1.2.3
   L-lactate + Menaquinone 8 => Menaquinol 8 + Pyruvate  (cytosol)
   Genes: U51_RS05690 or U51_RS07435

22. Malic Enzyme (NADP), EC 1.1.1.40
   L-malate + NADP+ => CO2 + NADPH + Pyruvate  (cytosol)
   Genes: U51_RS15735